One subsystem of Lactobacillus harbinensis DSM 16991 (Tjmoutinho/Lactobacillus), a genome-scale metabolic model of Schleiferilactobacillus harbinensis DSM 16991: 5 reactions and 4 genes.
The model file names no subsystems; reactions are grouped by the subsystem or pathway that their identifiers have in BiGG, VMH, KEGG or MetaCyc, so a group may be only a fragment of its pathway.

- NAD + 2-methyl-3-hydroxy-butyryl-CoA <-> NADH + H+ + 2-Methylacetoacetyl-CoA in the cytosol. (2S,3S)-3-hydroxy-2-methylbutanoyl-CoA:NAD+ oxidoreductase (EC 1.1.1.178, 1.1.1.35), encoded by (1122147_._4_._peg_._450 or 1122147_._4_._peg_._451) or (1122147_._4_._peg_._450 or 1122147_._4_._peg_._451).
- Acetyl-CoA + Propionyl-CoA <-> CoA + 2-Methylacetoacetyl-CoA in the cytosol. acetyl-CoA:propanoyl-CoA 2-C-acetyltransferase (EC 2.3.1.16, 2.3.1.9), encoded by 1122147_._4_._peg_._831.
- 2-Oxoglutarate + L-Isoleucine <-> L-Glutamate + 3MOP in the cytosol. L-Isoleucine:2-oxoglutarate aminotransferase (EC 2.6.1.42), encoded by 1122147_._4_._peg_._19.
- 2-Oxoglutarate + L-Valine <-> L-Glutamate + 3-Methyl-2-oxobutanoate in the cytosol. L-Valine:2-oxoglutarate aminotransferase (EC 2.6.1.42, 2.6.1.6), encoded by 1122147_._4_._peg_._19.
- 2-Oxoglutarate + L-Leucine <-> L-Glutamate + 4MOP in the cytosol. L-Leucine:2-oxoglutarate aminotransferase (EC 2.6.1.42, 2.6.1.6, 2.6.1.67), encoded by 1122147_._4_._peg_._19.

Genes: 1122147_._4_._peg_._450, 1122147_._4_._peg_._451, 1122147_._4_._peg_._19, 1122147_._4_._peg_._831

Subsystem: Valine, leucine and isoleucine degradation